One subsystem of Carnobacterium_maltaromaticum_S42_bc37__testmultiplegenomes.RAST.fbamodel (TheMEMOLab/SalmonMicrobialGenomeAtlas_SMGA), a genome-scale metabolic model of Carnobacterium maltaromaticum: 4 reactions and 4 genes.
The model file names no subsystems; reactions are grouped by the subsystem or pathway that their identifiers have in BiGG, VMH, KEGG or MetaCyc, so a group may be only a fragment of its pathway.

1. hydrogen-peroxide:hydrogen-peroxide oxidoreductase, EC 1.11.1.21, 1.11.1.6
   2 H2O + O2 => 2 H2O2  (cytosol_0)
   Genes: Carnobacterium_maltaromaticum_S42_bc37__testmultiplegenomes.RAST.CDS.3681

2. Glycerate NAD plus oxidoreductase, EC 1.1.1.60
   NAD + Glycerate <=> NADH + H+ + Tartronate semialdehyde  (cytosol_0)
   Genes: Carnobacterium_maltaromaticum_S42_bc37__testmultiplegenomes.RAST.CDS.2698 or Carnobacterium_maltaromaticum_S42_bc37__testmultiplegenomes.RAST.CDS.2699

3. Glycerate NADP plus oxidoreductase, EC 1.1.1.60
   NADP + Glycerate <=> NADPH + H+ + Tartronate semialdehyde  (cytosol_0)
   Genes: Carnobacterium_maltaromaticum_S42_bc37__testmultiplegenomes.RAST.CDS.2699 or Carnobacterium_maltaromaticum_S42_bc37__testmultiplegenomes.RAST.CDS.2698

4. 2-Phosphoglycolate phosphohydrolase, EC 3.1.3.18
   H2O + 2-Phosphoglycolate => Phosphate + Glycolate  (cytosol_0)
   Genes: Carnobacterium_maltaromaticum_S42_bc37__testmultiplegenomes.RAST.CDS.367

Subsystem: Glyoxylate and dicarboxylate metabolism